factor 430 biosynthesis in Mitsuokella multacida DSM 20544
Subsystem of Generated by homology with MetaCyc database (JunGeng/Microbiota-D3), a genome-scale metabolic model of Mitsuokella multacida DSM 20544. It holds 4 reactions and 3 genes.

reaction | equation | compartment | EC | gene rule | PMID
RXN-8060: Ni-sirohydrochlorin a,c-diamide synthase | 2 ATP + Ni-sirohydrochlorin + 2 L-glutamine + 2 H2O -> 2 ADP + Ni-sirohydrochlorin a,c-diamide + 2 L-glutamate + 2 H+ + 2 phosphate | system | 6.3.5.12 | MITSMUL_RS00240 [WP_040635173.1] | -
UROPORIIIMETHYLTRANSA-RXN: uroporphyrinogen-III C-methyltransferase;uroporphyrin-III (C2)-methyltransferase;S-adenosyl-L-methionine:uroporphyrinogen-III C-methyltransferase;uroporphyrinogen-III (C2)-methyltransferase | S-Adenosyl-L-methionine + uroporphyrinogen-III -> S-adenosyl-L-homocysteine + precorrin-1 + H+ | system | - | cobA [WP_005840340.1] or WP_147653091.1 | -
RXN-8675: uroporphyrinogen-III (C7)-methyltransferase;uroporphyrin-III (C7)-methyltransferase;precorrin-1 C-methyltransferase;S-adenosyl-L-methionine:precorrin-1 C-methyltransferase | precorrin-1 + S-Adenosyl-L-methionine -> S-adenosyl-L-homocysteine + precorrin-2 | system | - | cobA [WP_005840340.1] or WP_147653091.1 | -
DIMETHUROPORDEHYDROG-RXN: precorrin-2 dehydrogenase | precorrin-2 + NAD+ -> NADH + 2 H+ + sirohydrochlorin | system | 1.3.1.76 | WP_147653091.1 | -